Pathway: Biosynthesis of amino acids - Syntrophothermus lipocalidus
KEGG pathway slp01230
Organism: Syntrophothermus lipocalidus (Prokaryotes > Bacteria > Clostridia > Syntrophothermus)
Genes are placed on KEGG's reference pathway by orthology. The organism may not use every step.
Class: Pathway map

Valine/isoleucine biosynthesis, pyruvate => valine / 2-oxobutanoate => isoleucine (module M00019, complete in this genome)
(1) Pyruvate => (S)-2-Acetolactate. (S)-2-Acetolactate + CO2 <=> 2 Pyruvate (R00226, EC 2.2.1.6). Catalysed by acetolactate synthase I/II/III large subunit: Slip_2162; acetolactate synthase I/III small subunit: Slip_2161.
(2) (S)-2-Acetolactate <=> 3-Hydroxy-3-methyl-2-oxobutanoic acid (R05071, EC 1.1.1.86). Catalysed by ketol-acid reductoisomerase: Slip_2160.
(3) 3-Hydroxy-3-methyl-2-oxobutanoic acid => (R)-2,3-Dihydroxy-3-methylbutanoate. (R)-2,3-Dihydroxy-3-methylbutanoate + NADP+ <=> 3-Hydroxy-3-methyl-2-oxobutanoic acid + NADPH + H+ (R04440, EC 1.1.1.86). Catalysed by ketol-acid reductoisomerase: Slip_2160.
* Alternative to steps 2-3: (S)-2-Acetolactate => (R)-2,3-Dihydroxy-3-methylbutanoate. (R)-2,3-Dihydroxy-3-methylbutanoate + NADP+ <=> (S)-2-Acetolactate + NADPH + H+ (R04439, EC 1.1.1.86). Catalysed by ketol-acid reductoisomerase: Slip_2160.
(4) (R)-2,3-Dihydroxy-3-methylbutanoate => 3-Methyl-2-oxobutanoic acid. (R)-2,3-Dihydroxy-3-methylbutanoate <=> 3-Methyl-2-oxobutanoic acid + H2O (R04441, EC 4.2.1.9). Catalysed by dihydroxy-acid dehydratase: Slip_2163.
(5) 3-Methyl-2-oxobutanoic acid <=> L-Valine. L-Valine + 2-Oxoglutarate <=> 3-Methyl-2-oxobutanoic acid + L-Glutamate (R01214, EC 2.6.1.42). Catalysed by branched-chain amino acid aminotransferase: Slip_2164.
(6) New starting compound: 2-Oxobutanoate => (S)-2-Aceto-2-hydroxybutanoate. Pyruvate + 2-Oxobutanoate <=> (S)-2-Aceto-2-hydroxybutanoate + CO2 (R08648, EC 2.2.1.6). Catalysed by acetolactate synthase I/II/III large subunit: Slip_2162; acetolactate synthase I/III small subunit: Slip_2161.
(7) (S)-2-Aceto-2-hydroxybutanoate <=> (R)-3-Hydroxy-3-methyl-2-oxopentanoate (R05069, EC 1.1.1.86). Catalysed by ketol-acid reductoisomerase: Slip_2160.
(8) (R)-3-Hydroxy-3-methyl-2-oxopentanoate => (R)-2,3-Dihydroxy-3-methylpentanoate. (R)-2,3-Dihydroxy-3-methylpentanoate + NADP+ <=> (R)-3-Hydroxy-3-methyl-2-oxopentanoate + NADPH + H+ (R05068, EC 1.1.1.86). Catalysed by ketol-acid reductoisomerase: Slip_2160.
(9) (R)-2,3-Dihydroxy-3-methylpentanoate => (S)-3-Methyl-2-oxopentanoic acid. (R)-2,3-Dihydroxy-3-methylpentanoate <=> (S)-3-Methyl-2-oxopentanoic acid + H2O (R05070, EC 4.2.1.9). Catalysed by dihydroxy-acid dehydratase: Slip_2163.
(10) (S)-3-Methyl-2-oxopentanoic acid <=> L-Isoleucine. L-Isoleucine + 2-Oxoglutarate <=> (S)-3-Methyl-2-oxopentanoic acid + L-Glutamate (R02199, EC 2.6.1.42). Catalysed by branched-chain amino acid aminotransferase: Slip_2164.

Lysine biosynthesis, DAP aminotransferase pathway, aspartate => lysine (module M00527, complete in this genome)
(1) L-Aspartate => 4-Phospho-L-aspartate. ATP + L-Aspartate <=> ADP + 4-Phospho-L-aspartate (R00480, EC 2.7.2.4). Catalysed by aspartate kinase: Slip_1467.
(2) 4-Phospho-L-aspartate => L-Aspartate 4-semialdehyde. L-Aspartate 4-semialdehyde + Orthophosphate + NADP+ <=> 4-Phospho-L-aspartate + NADPH + H+ (R02291, EC 1.2.1.11). Catalysed by aspartate-semialdehyde dehydrogenase: Slip_1025.
(3) L-Aspartate 4-semialdehyde => (2S,4S)-4-Hydroxy-2,3,4,5-tetrahydrodipicolinate. L-Aspartate 4-semialdehyde + Pyruvate <=> (2S,4S)-4-Hydroxy-2,3,4,5-tetrahydrodipicolinate + H2O (R10147, EC 4.3.3.7). Catalysed by 4-hydroxy-tetrahydrodipicolinate synthase: Slip_1026.
(4) (2S,4S)-4-Hydroxy-2,3,4,5-tetrahydrodipicolinate => 2,3,4,5-Tetrahydrodipicolinate. 2,3,4,5-Tetrahydrodipicolinate + NAD+ + H2O <=> (2S,4S)-4-Hydroxy-2,3,4,5-tetrahydrodipicolinate + NADH + H+ (R04198, EC 1.17.1.8). Catalysed by 4-hydroxy-tetrahydrodipicolinate reductase: Slip_1019. Alternatively: 2,3,4,5-Tetrahydrodipicolinate + NADP+ + H2O <=> (2S,4S)-4-Hydroxy-2,3,4,5-tetrahydrodipicolinate + NADPH + H+ (R04199, EC 1.17.1.8). Catalysed by 4-hydroxy-tetrahydrodipicolinate reductase: Slip_1019.
(5) 2,3,4,5-Tetrahydrodipicolinate => LL-2,6-Diaminoheptanedioate. LL-2,6-Diaminoheptanedioate + 2-Oxoglutarate <=> 2,3,4,5-Tetrahydrodipicolinate + L-Glutamate + H2O (R07613, EC 2.6.1.83). Catalysed by LL-diaminopimelate aminotransferase: Slip_0851.
(6) LL-2,6-Diaminoheptanedioate <=> meso-2,6-Diaminoheptanedioate (R02735, EC 5.1.1.7). Catalysed by diaminopimelate epimerase: Slip_0850.
(7) meso-2,6-Diaminoheptanedioate => L-Lysine. meso-2,6-Diaminoheptanedioate <=> L-Lysine + CO2 (R00451, EC 4.1.1.20). Catalysed by diaminopimelate decarboxylase: Slip_0535.

Histidine biosynthesis, PRPP => histidine (module M00026, complete in this genome)
(1) 5-Phospho-alpha-D-ribose 1-diphosphate => 1-(5-Phospho-D-ribosyl)-ATP. 1-(5-Phospho-D-ribosyl)-ATP + Diphosphate <=> ATP + 5-Phospho-alpha-D-ribose 1-diphosphate (R01071, EC 2.4.2.17). Catalysed by ATP phosphoribosyltransferase: Slip_0611; ATP phosphoribosyltransferase regulatory subunit: Slip_0610.
(2) 1-(5-Phospho-D-ribosyl)-ATP => Phosphoribosyl-AMP. 1-(5-Phospho-D-ribosyl)-ATP + H2O <=> Phosphoribosyl-AMP + Diphosphate (R04035, EC 3.6.1.31). Catalysed by phosphoribosyl-AMP cyclohydrolase / phosphoribosyl-ATP pyrophosphohydrolase: Slip_0617.
(3) Phosphoribosyl-AMP => 5-(5-Phospho-D-ribosylaminoformimino)-1-(5-phosphoribosyl)-imidazole-4-carboxamide. Phosphoribosyl-AMP + H2O <=> 5-(5-Phospho-D-ribosylaminoformimino)-1-(5-phosphoribosyl)-imidazole-4-carboxamide (R04037, EC 3.5.4.19). Catalysed by phosphoribosyl-AMP cyclohydrolase / phosphoribosyl-ATP pyrophosphohydrolase: Slip_0617.
(4) 5-(5-Phospho-D-ribosylaminoformimino)-1-(5-phosphoribosyl)-imidazole-4-carboxamide <=> N-(5'-Phospho-D-1'-ribulosylformimino)-5-amino-1-(5''-phospho-D-ribosyl)-4-imidazolecarboxamide (R04640, EC 5.3.1.16). Catalysed by phosphoribosylformimino-5-aminoimidazole carboxamide ribotide isomerase: Slip_0615.
(5) N-(5'-Phospho-D-1'-ribulosylformimino)-5-amino-1-(5''-phospho-D-ribosyl)-4-imidazolecarboxamide => D-erythro-1-(Imidazol-4-yl)glycerol 3-phosphate. N-(5'-Phospho-D-1'-ribulosylformimino)-5-amino-1-(5''-phospho-D-ribosyl)-4-imidazolecarboxamide + L-Glutamine <=> D-erythro-1-(Imidazol-4-yl)glycerol 3-phosphate + 1-(5'-Phosphoribosyl)-5-amino-4-imidazolecarboxamide + L-Glutamate (R04558, EC 4.3.2.10). Catalysed by imidazole glycerol-phosphate synthase subunit HisF: Slip_0616; imidazole glycerol-phosphate synthase subunit HisH: Slip_0614.
(6) D-erythro-1-(Imidazol-4-yl)glycerol 3-phosphate => 3-(Imidazol-4-yl)-2-oxopropyl phosphate. D-erythro-1-(Imidazol-4-yl)glycerol 3-phosphate <=> 3-(Imidazol-4-yl)-2-oxopropyl phosphate + H2O (R03457, EC 4.2.1.19). Catalysed by imidazoleglycerol-phosphate dehydratase: Slip_0613.
(7) 3-(Imidazol-4-yl)-2-oxopropyl phosphate => L-Histidinol phosphate. L-Histidinol phosphate + 2-Oxoglutarate <=> 3-(Imidazol-4-yl)-2-oxopropyl phosphate + L-Glutamate (R03243, EC 2.6.1.9). Catalysed by histidinol-phosphate aminotransferase: Slip_1380.
(8) L-Histidinol phosphate => L-Histidinol. L-Histidinol phosphate + H2O <=> L-Histidinol + Orthophosphate (R03013, EC 3.1.3.15). Catalysed by histidinol-phosphatase (PHP family): Slip_1581.
(9) L-Histidinol => L-Histidinal. L-Histidinol + NAD+ <=> L-Histidinal + NADH + H+ (R03012, EC 1.1.1.23). Catalysed by histidinol dehydrogenase: Slip_0612.
(10) L-Histidinal => L-Histidine. L-Histidinal + H2O + NAD+ <=> L-Histidine + NADH + H+ (R01163, EC 1.1.1.23). Catalysed by histidinol dehydrogenase: Slip_0612.

Shikimate pathway, phosphoenolpyruvate + erythrose-4P => chorismate (module M00022, complete in this genome)
(1) Phosphoenolpyruvate + D-Erythrose 4-phosphate => 2-Dehydro-3-deoxy-D-arabino-heptonate 7-phosphate. Phosphoenolpyruvate + D-Erythrose 4-phosphate + H2O <=> 2-Dehydro-3-deoxy-D-arabino-heptonate 7-phosphate + Orthophosphate (R01826, EC 2.5.1.54). Catalysed by 3-deoxy-7-phosphoheptulonate synthase: Slip_0771, Slip_1742, Slip_1748.
(2) 2-Dehydro-3-deoxy-D-arabino-heptonate 7-phosphate => 3-Dehydroquinate. 2-Dehydro-3-deoxy-D-arabino-heptonate 7-phosphate <=> 3-Dehydroquinate + Orthophosphate (R03083, EC 4.2.3.4). Catalysed by 3-dehydroquinate synthase: Slip_0400.
(3) 3-Dehydroquinate => 3-Dehydroshikimate. 3-Dehydroquinate <=> 3-Dehydroshikimate + H2O (R03084, EC 4.2.1.10). Catalysed by 3-dehydroquinate dehydratase II: Slip_0408.
(4) 3-Dehydroshikimate => Shikimate. Shikimate + NADP+ <=> 3-Dehydroshikimate + NADPH + H+ (R02413, EC 1.1.1.25). Catalysed by shikimate dehydrogenase: Slip_0395.
(5) Shikimate => Shikimate 3-phosphate. ATP + Shikimate <=> ADP + Shikimate 3-phosphate (R02412, EC 2.7.1.71). Catalysed by shikimate kinase: Slip_0399.
(6) Shikimate 3-phosphate => 5-O-(1-Carboxyvinyl)-3-phosphoshikimate. Phosphoenolpyruvate + Shikimate 3-phosphate <=> Orthophosphate + 5-O-(1-Carboxyvinyl)-3-phosphoshikimate (R03460, EC 2.5.1.19). Catalysed by 3-phosphoshikimate 1-carboxyvinyltransferase: Slip_1740.
(7) 5-O-(1-Carboxyvinyl)-3-phosphoshikimate => Chorismate. 5-O-(1-Carboxyvinyl)-3-phosphoshikimate <=> Chorismate + Orthophosphate (R01714, EC 4.2.3.5). Catalysed by chorismate synthase: Slip_0398.

Tryptophan biosynthesis, chorismate => tryptophan (module M00023, complete in this genome)
(1) Chorismate => Anthranilate. Chorismate + Ammonia <=> Anthranilate + Pyruvate + H2O (R00985, EC 4.1.3.27). Catalysed by anthranilate synthase component I: Slip_1754; anthranilate synthase component II: Slip_1753. Alternatively: Chorismate + L-Glutamine <=> Anthranilate + Pyruvate + L-Glutamate (R00986, EC 4.1.3.27). Catalysed by anthranilate synthase component I: Slip_1754; anthranilate synthase component II: Slip_1753.
(2) Anthranilate => N-(5-Phospho-D-ribosyl)anthranilate. N-(5-Phospho-D-ribosyl)anthranilate + Diphosphate <=> Anthranilate + 5-Phospho-alpha-D-ribose 1-diphosphate (R01073, EC 2.4.2.18). Catalysed by anthranilate phosphoribosyltransferase: Slip_1752.
(3) N-(5-Phospho-D-ribosyl)anthranilate <=> 1-(2-Carboxyphenylamino)-1-deoxy-D-ribulose 5-phosphate (R03509, EC 5.3.1.24). Catalysed by phosphoribosylanthranilate isomerase: Slip_0784.
(4) 1-(2-Carboxyphenylamino)-1-deoxy-D-ribulose 5-phosphate => Indoleglycerol phosphate. 1-(2-Carboxyphenylamino)-1-deoxy-D-ribulose 5-phosphate <=> Indoleglycerol phosphate + CO2 + H2O (R03508, EC 4.1.1.48). Catalysed by indole-3-glycerol phosphate synthase: Slip_1751.
(5) Indoleglycerol phosphate => L-Tryptophan. L-Serine + Indoleglycerol phosphate <=> L-Tryptophan + D-Glyceraldehyde 3-phosphate + H2O (R02722, EC 4.2.1.20). Catalysed by tryptophan synthase alpha chain: Slip_1749; tryptophan synthase beta chain: Slip_1750; tryptophan synthase beta chain: Slip_0534.

Glycolysis, core module involving three-carbon compounds (module M00002, complete in this genome)
(1) Glycerone phosphate <=> D-Glyceraldehyde 3-phosphate. D-Glyceraldehyde 3-phosphate <=> Glycerone phosphate (R01015, EC 5.3.1.1). Catalysed by triosephosphate isomerase (TIM): Slip_1850.
(2) D-Glyceraldehyde 3-phosphate <=> 3-Phospho-D-glyceroyl phosphate. D-Glyceraldehyde 3-phosphate + Orthophosphate + NAD+ <=> 3-Phospho-D-glyceroyl phosphate + NADH + H+ (R01061, EC 1.2.1.12). Catalysed by glyceraldehyde 3-phosphate dehydrogenase (phosphorylating): Slip_1852.
(3) 3-Phospho-D-glyceroyl phosphate <=> 3-Phospho-D-glycerate. ATP + 3-Phospho-D-glycerate <=> ADP + 3-Phospho-D-glyceroyl phosphate (R01512, EC 2.7.2.3). Catalysed by phosphoglycerate kinase: Slip_1851.
(4) 3-Phospho-D-glycerate <=> 2-Phospho-D-glycerate. 2-Phospho-D-glycerate <=> 3-Phospho-D-glycerate (R01518, EC 5.4.2.12). Catalysed by 2,3-bisphosphoglycerate-independent phosphoglycerate mutase: Slip_1849; 2,3-bisphosphoglycerate-independent phosphoglycerate mutase: Slip_0290.
(5) 2-Phospho-D-glycerate <=> Phosphoenolpyruvate. 2-Phospho-D-glycerate <=> Phosphoenolpyruvate + H2O (R00658, EC 4.2.1.11). Catalysed by enolase 1/2/3: Slip_1847.
(6) Phosphoenolpyruvate => Pyruvate. ATP + Pyruvate <=> ADP + Phosphoenolpyruvate (R00200, EC 2.7.1.40). Catalysed by pyruvate kinase: Slip_1701.

Ornithine biosynthesis, glutamate => ornithine (module M00028, complete in this genome)
(1) L-Glutamate => N-Acetyl-L-glutamate. Acetyl-CoA + L-Glutamate <=> CoA + N-Acetyl-L-glutamate (R00259, EC 2.3.1.1). Catalysed by glutamate N-acetyltransferase / amino-acid N-acetyltransferase: Slip_2177; N-acetylglutamate synthase: Slip_2173.
(2) N-Acetyl-L-glutamate => N-Acetyl-L-glutamate 5-phosphate. ATP + N-Acetyl-L-glutamate <=> ADP + N-Acetyl-L-glutamate 5-phosphate (R02649, EC 2.7.2.8). Catalysed by acetylglutamate kinase: Slip_2176.
(3) N-Acetyl-L-glutamate 5-phosphate => N-Acetyl-L-glutamate 5-semialdehyde. N-Acetyl-L-glutamate 5-semialdehyde + Orthophosphate + NADP+ <=> N-Acetyl-L-glutamate 5-phosphate + NADPH + H+ (R03443, EC 1.2.1.38). Catalysed by N-acetyl-gamma-glutamyl-phosphate reductase: Slip_2178.
(4) N-Acetyl-L-glutamate 5-semialdehyde => N-Acetylornithine. N-Acetylornithine + 2-Oxoglutarate <=> N-Acetyl-L-glutamate 5-semialdehyde + L-Glutamate (R02283, EC 2.6.1.11). Catalysed by acetylornithine/N-succinyldiaminopimelate aminotransferase: Slip_2175.
(5) N-Acetylornithine => L-Ornithine. N-Acetylornithine + L-Glutamate <=> L-Ornithine + N-Acetyl-L-glutamate (R02282, EC 2.3.1.35). Catalysed by glutamate N-acetyltransferase / amino-acid N-acetyltransferase: Slip_2177.

Pentose phosphate pathway, non-oxidative phase, fructose-6P => ribose-5P (module M00007, complete in this genome)
(1) D-Fructose 6-phosphate + D-Glyceraldehyde 3-phosphate <=> D-Erythrose 4-phosphate + D-Xylulose 5-phosphate (R01067, EC 2.2.1.1). Catalysed by transketolase: Slip_1873, Slip_1874.
(2) D-Erythrose 4-phosphate + D-Fructose 6-phosphate <=> Sedoheptulose 7-phosphate + D-Glyceraldehyde 3-phosphate. Sedoheptulose 7-phosphate + D-Glyceraldehyde 3-phosphate <=> D-Erythrose 4-phosphate + D-Fructose 6-phosphate (R08575, EC 2.2.1.2). Catalysed by transaldolase: Slip_2309.
(3) Sedoheptulose 7-phosphate + D-Glyceraldehyde 3-phosphate <=> D-Ribose 5-phosphate + D-Xylulose 5-phosphate (R01641, EC 2.2.1.1). Catalysed by transketolase: Slip_1873, Slip_1874.
(4) D-Xylulose 5-phosphate <=> D-Ribulose 5-phosphate. D-Ribulose 5-phosphate <=> D-Xylulose 5-phosphate (R01529, EC 5.1.3.1). Catalysed by ribulose-phosphate 3-epimerase: Slip_0868.
(5) D-Ribulose 5-phosphate <=> D-Ribose 5-phosphate. D-Ribose 5-phosphate <=> D-Ribulose 5-phosphate (R01056, EC 5.3.1.6). Catalysed by ribose 5-phosphate isomerase B: Slip_2294.

Proline biosynthesis, glutamate => proline (module M00015, complete in this genome)
(1) L-Glutamate => L-Glutamyl 5-phosphate. ATP + L-Glutamate <=> ADP + L-Glutamyl 5-phosphate (R00239, EC 2.7.2.11). Catalysed by glutamate 5-kinase: Slip_0710.
(2) L-Glutamyl 5-phosphate => L-Glutamate 5-semialdehyde. L-Glutamate 5-semialdehyde + Orthophosphate + NADP+ <=> L-Glutamyl 5-phosphate + NADPH + H+ (R03313, EC 1.2.1.41). Catalysed by glutamate-5-semialdehyde dehydrogenase: Slip_1685.
(3) L-Glutamate 5-semialdehyde => (S)-1-Pyrroline-5-carboxylate. L-Glutamate 5-semialdehyde <=> (S)-1-Pyrroline-5-carboxylate + H2O (R03314). Non-enzymatic.
(4) (S)-1-Pyrroline-5-carboxylate => L-Proline. L-Proline + NADP+ <=> (S)-1-Pyrroline-5-carboxylate + NADPH + H+ (R01251, EC 1.5.1.2). Catalysed by pyrroline-5-carboxylate reductase: Slip_0820.

Arginine biosynthesis, ornithine => arginine (module M00844, complete in this genome)
(1) Carbamoyl phosphate + L-Ornithine => L-Citrulline. Carbamoyl phosphate + L-Ornithine <=> Orthophosphate + L-Citrulline (R01398, EC 2.1.3.3). Catalysed by ornithine carbamoyltransferase: Slip_2174.
(2) L-Citrulline + L-Aspartate => N-(L-Arginino)succinate. ATP + L-Citrulline + L-Aspartate <=> AMP + Diphosphate + N-(L-Arginino)succinate (R01954, EC 6.3.4.5). Catalysed by argininosuccinate synthase: Slip_2172.
(3) N-(L-Arginino)succinate => L-Arginine + Fumarate. N-(L-Arginino)succinate <=> Fumarate + L-Arginine (R01086, EC 4.3.2.1). Catalysed by argininosuccinate lyase: Slip_2171.

Cysteine biosynthesis, serine => cysteine (module M00021, complete in this genome)
(1) L-Serine => O-Acetyl-L-serine. L-Serine + Acetyl-CoA <=> O-Acetyl-L-serine + CoA (R00586, EC 2.3.1.30). Catalysed by serine O-acetyltransferase: Slip_2260.
(2) O-Acetyl-L-serine + Hydrogen sulfide => L-Cysteine. O-Acetyl-L-serine + Hydrogen sulfide <=> L-Cysteine + Acetate (R00897, EC 2.5.1.47). Catalysed by cysteine synthase: Slip_0245, Slip_1683.

Methionine biosynthesis, aspartate => homoserine => methionine (module M00017, partly present)
(1) L-Aspartate => 4-Phospho-L-aspartate. Reaction R00480 (Slip_1467), as in step 1 of module M00527.
(2) 4-Phospho-L-aspartate => L-Aspartate 4-semialdehyde. Reaction R02291 (Slip_1025), as in step 2 of module M00527.
(3) L-Aspartate 4-semialdehyde => L-Homoserine. L-Homoserine + NAD+ <=> L-Aspartate 4-semialdehyde + NADH + H+ (R01773, EC 1.1.1.3). Catalysed by homoserine dehydrogenase: Slip_1468. Alternatively: L-Homoserine + NADP+ <=> L-Aspartate 4-semialdehyde + NADPH + H+ (R01775, EC 1.1.1.3). Catalysed by homoserine dehydrogenase: Slip_1468.
(4) L-Homoserine => O-Succinyl-L-homoserine. Reaction R01777. No gene is listed for this step.
(5) O-Succinyl-L-homoserine => L-Cystathionine. Reaction R03260. No gene is listed for this step.
(6) From the product of step 3: L-Homoserine => O-Phospho-L-homoserine. Reaction R01771. No gene is listed for this step.
(7) O-Phospho-L-homoserine => L-Cystathionine. Reaction R13363. No gene is listed for this step.
(8) L-Cystathionine => L-Homocysteine. Reaction R01286. No gene is listed for this step.
(9) L-Homocysteine => L-Methionine. 5-Methyltetrahydrofolate + L-Homocysteine <=> Tetrahydrofolate + L-Methionine (R00946, EC 2.1.1.13). Catalysed by 5-methyltetrahydrofolate--homocysteine methyltransferase: Slip_0734.

Tyrosine biosynthesis, chorismate => HPP => tyrosine (module M00025, partly present)
(1) Chorismate <=> Prephenate (R01715, EC 5.4.99.5). Catalysed by chorismate mutase: Slip_1766.
(2) Prephenate => 3-(4-Hydroxyphenyl)pyruvate. Prephenate + NAD+ <=> 3-(4-Hydroxyphenyl)pyruvate + CO2 + NADH + H+ (R01728, EC 1.3.1.12). Catalysed by prephenate dehydrogenase: Slip_1741.
(3) 3-(4-Hydroxyphenyl)pyruvate => L-Tyrosine. L-Tyrosine + 2-Oxoglutarate <=> 3-(4-Hydroxyphenyl)pyruvate + L-Glutamate (R00734, EC 2.6.1.9). Catalysed by histidinol-phosphate aminotransferase: Slip_1380.

Isoleucine biosynthesis, pyruvate => 2-oxobutanoate (module M00535, partly present)
(1) Pyruvate => (R)-2-Methylmalate. Reaction R07399. No gene is listed for this step.
(2) (R)-2-Methylmalate => 2-Methylmaleate. (R)-2-Methylmalate <=> 2-Methylmaleate + H2O (R03896, EC 4.2.1.35). Catalysed by 3-isopropylmalate/(R)-2-methylmalate dehydratase large subunit: Slip_0509, Slip_2158; 3-isopropylmalate/(R)-2-methylmalate dehydratase small subunit: Slip_0510, Slip_2157.
(3) 2-Methylmaleate => D-erythro-3-Methylmalate. 2-Methylmaleate + H2O <=> D-erythro-3-Methylmalate (R03898, EC 4.2.1.35). Catalysed by 3-isopropylmalate/(R)-2-methylmalate dehydratase large subunit: Slip_0509, Slip_2158; 3-isopropylmalate/(R)-2-methylmalate dehydratase small subunit: Slip_0510, Slip_2157.
(4) D-erythro-3-Methylmalate => 2-Oxobutanoate. 2-Oxobutanoate + CO2 + NADH + H+ <=> D-erythro-3-Methylmalate + NAD+ (R00994, EC 1.1.1.85). Catalysed by 3-isopropylmalate dehydrogenase: Slip_2156.

Formaldehyde assimilation, ribulose monophosphate pathway (module M00345, partly present)
(1) D-Ribulose 5-phosphate + Formaldehyde <=> D-arabino-Hex-3-ulose 6-phosphate. Reaction R05338. No gene is listed for this step.
(2) D-arabino-Hex-3-ulose 6-phosphate <=> D-Fructose 6-phosphate. Reaction R05339. No gene is listed for this step.
(3) D-Fructose 6-phosphate <=> D-Fructose 1,6-bisphosphate. ATP + D-Fructose 6-phosphate <=> ADP + D-Fructose 1,6-bisphosphate (R00756, EC 2.7.1.11). Catalysed by 6-phosphofructokinase 1: Slip_1702; ATP-dependent phosphofructokinase / diphosphate-dependent phosphofructokinase: Slip_1114.
(4) D-Fructose 1,6-bisphosphate <=> D-Glyceraldehyde 3-phosphate. D-Fructose 1,6-bisphosphate <=> Glycerone phosphate + D-Glyceraldehyde 3-phosphate (R01068, EC 4.1.2.13). Catalysed by fructose-bisphosphate aldolase, class II: Slip_2310.

Further reactions
* N-Succinyl-2-L-amino-6-oxoheptanedioate => N-Succinyl-LL-2,6-diaminoheptanedioate. N-Succinyl-LL-2,6-diaminoheptanedioate + 2-Oxoglutarate <=> N-Succinyl-2-L-amino-6-oxoheptanedioate + L-Glutamate (R04475, EC 2.6.1.17). Catalysed by acetylornithine/N-succinyldiaminopimelate aminotransferase: Slip_2175.
* L-Methionine => S-Adenosyl-L-methionine. Orthophosphate + Diphosphate + S-Adenosyl-L-methionine <=> ATP + L-Methionine + H2O (R00177, EC 2.5.1.6). Catalysed by S-adenosylmethionine synthetase: Slip_0857.
* O-Phospho-L-homoserine => L-Threonine. O-Phospho-L-homoserine + H2O <=> L-Threonine + Orthophosphate (R01466, EC 4.2.3.1). Catalysed by threonine synthase: Slip_1764.
* 3-Phospho-D-glycerate <=> 3-Phosphonooxypyruvate. 3-Phospho-D-glycerate + NAD+ <=> 3-Phosphonooxypyruvate + NADH + H+ (R01513, EC 1.1.1.95). Catalysed by D-3-phosphoglycerate dehydrogenase / 2-oxoglutarate reductase: Slip_0010.
* Phenylpyruvate => L-Phenylalanine. L-Phenylalanine + 2-Oxoglutarate <=> Phenylpyruvate + L-Glutamate (R00694, EC 2.6.1.9). Catalysed by histidinol-phosphate aminotransferase: Slip_1380.
* Isocitrate => 2-Oxoglutarate. Isocitrate + NADP+ <=> 2-Oxoglutarate + CO2 + NADPH + H+ (R00267, EC 1.1.1.42). Catalysed by isocitrate dehydrogenase: Slip_0511.
* D-Ribose 5-phosphate => 5-Phospho-alpha-D-ribose 1-diphosphate. ATP + D-Ribose 5-phosphate <=> AMP + 5-Phospho-alpha-D-ribose 1-diphosphate (R01049, EC 2.7.6.1). Catalysed by ribose-phosphate pyrophosphokinase: Slip_0105.
* 3-Methyl-2-oxobutanoic acid => alpha-Isopropylmalate. alpha-Isopropylmalate + CoA <=> Acetyl-CoA + 3-Methyl-2-oxobutanoic acid + H2O (R01213, EC 2.3.3.13). Catalysed by 2-isopropylmalate synthase: Slip_2155, Slip_2159.
* alpha-Isopropylmalate => (2R,3S)-3-Isopropylmalate. (2R,3S)-3-Isopropylmalate <=> alpha-Isopropylmalate (R10170, EC 4.2.1.33). Catalysed by 3-isopropylmalate/(R)-2-methylmalate dehydratase large subunit: Slip_0509, Slip_2158; 3-isopropylmalate/(R)-2-methylmalate dehydratase small subunit: Slip_0510, Slip_2157.
* (2R,3S)-3-Isopropylmalate => 4-Methyl-2-oxopentanoate. (2R,3S)-3-Isopropylmalate + NAD+ <=> 4-Methyl-2-oxopentanoate + CO2 + NADH + H+ (R10052, EC 1.1.1.85). Catalysed by 3-isopropylmalate dehydrogenase: Slip_2156.
* L-Aspartate => L-Asparagine. ATP + L-Aspartate + L-Glutamine + H2O <=> AMP + Diphosphate + L-Asparagine + L-Glutamate (R00578, EC 6.3.5.4). Catalysed by asparagine synthase (glutamine-hydrolysing): Slip_1573.
* L-Glutamate => L-Glutamine. ATP + L-Glutamate + Ammonia <=> ADP + Orthophosphate + L-Glutamine (R00253, EC 6.3.1.2). Catalysed by glutamine synthetase: Slip_1083, Slip_1567, Slip_1569.
* L-Glutamine => L-Glutamate. 2 L-Glutamate + NADP+ <=> L-Glutamine + 2-Oxoglutarate + NADPH + H+ (R00114, EC 1.4.1.13). Catalysed by glutamate synthase (NADPH) small chain: Slip_2076, Slip_2103.
* Glycine <=> L-Serine. 5,10-Methylenetetrahydrofolate + Glycine + H2O <=> Tetrahydrofolate + L-Serine (R00945, EC 2.1.2.1). Catalysed by glycine hydroxymethyltransferase: Slip_2293.
* (S)-1-Pyrroline-5-carboxylate => L-Proline. L-Proline + NAD+ <=> (S)-1-Pyrroline-5-carboxylate + NADH + H+ (R01248, EC 1.5.1.2). Catalysed by pyrroline-5-carboxylate reductase: Slip_0820.
* O-Phospho-L-serine => L-Cysteine. O-Phospho-L-serine + Hydrogen sulfide <=> L-Cysteine + Orthophosphate (R07274, EC 2.5.1.47). Catalysed by cysteine synthase: Slip_0245, Slip_1683.
* L-Histidinol => L-Histidine. L-Histidinol + 2 NAD+ + H2O <=> L-Histidine + 2 NADH + 2 H+ (R01158, EC 1.1.1.23). Catalysed by histidinol dehydrogenase: Slip_0612.
* L-Leucine <=> 4-Methyl-2-oxopentanoate. L-Leucine + 2-Oxoglutarate <=> 4-Methyl-2-oxopentanoate + L-Glutamate (R01090, EC 2.6.1.42). Catalysed by branched-chain amino acid aminotransferase: Slip_2164.

Modules complete in this genome
* Lysine biosynthesis, DAP aminotransferase pathway, aspartate => lysine (M00527)
* Valine/isoleucine biosynthesis, pyruvate => valine / 2-oxobutanoate => isoleucine (M00019)
* Cysteine biosynthesis, serine => cysteine (M00021)
* Shikimate pathway, phosphoenolpyruvate + erythrose-4P => chorismate (M00022)
* Tryptophan biosynthesis, chorismate => tryptophan (M00023)
* Histidine biosynthesis, PRPP => histidine (M00026)
* Ornithine biosynthesis, glutamate => ornithine (M00028)
* Glycolysis, core module involving three-carbon compounds (M00002)
* PRPP biosynthesis, ribose-5P => PRPP (M00005)
* Pentose phosphate pathway, non-oxidative phase, fructose-6P => ribose-5P (M00007)
* Proline biosynthesis, glutamate => proline (M00015)
* Leucine biosynthesis, 2-oxoisovalerate => 2-oxoisocaproate (M00432)
* Arginine biosynthesis, ornithine => arginine (M00844)
